GCA_000026225.1 (dienerlab/2026_strain_course): wax esters biosynthesis II
Organism: an organism or community that the file does not name
33 reactions and 2 genes.

1. Butanoate:CoA ligase (AMP-forming), EC 6.2.1.2, 6.2.1.3
   ATP + CoA + Butyrate => PPi + H+ + AMP + Butyryl-CoA  (cytosol)
   Genes: CU928158_2_1190 or CU928158_2_42

2. Palmitate:CoA ligase (AMP-forming), EC 6.2.1.2, 6.2.1.3
   ATP + CoA + Palmitate => PPi + H+ + AMP + Palmitoyl-CoA  (cytosol)
   Genes: CU928158_2_1190 or CU928158_2_42

3. FACOAL140(ISO), EC 6.2.1.2, 6.2.1.3
   ATP + CoA + fa1 => PPi + AMP + fa1coa  (cytosol)
   Genes: CU928158_2_1190 or CU928158_2_42

4. FACOAL150(anteiso), EC 6.2.1.2, 6.2.1.3
   ATP + CoA + fa4 => PPi + AMP + fa4coa  (cytosol)
   Genes: CU928158_2_1190 or CU928158_2_42

5. FACOAL150(ISO), EC 6.2.1.2, 6.2.1.3
   ATP + CoA + fa3 => PPi + AMP + fa3coa  (cytosol)
   Genes: CU928158_2_1190 or CU928158_2_42

6. FACOAL160(ISO), EC 6.2.1.2, 6.2.1.3
   ATP + CoA + fa6 => PPi + AMP + fa6coa  (cytosol)
   Genes: CU928158_2_1190 or CU928158_2_42

7. FACOAL170(anteiso), EC 6.2.1.2, 6.2.1.3
   ATP + CoA + fa12 => PPi + AMP + fa12coa  (cytosol)
   Genes: CU928158_2_1190 or CU928158_2_42

8. FACOAL170(ISO), EC 6.2.1.2, 6.2.1.3
   ATP + CoA + fa11 => PPi + AMP + fa11coa  (cytosol)
   Genes: CU928158_2_1190 or CU928158_2_42

9. acyl-coenzyme A ligase, EC 6.2.1.2, 6.2.1.3
   ATP + CoA + Myristic acid => PPi + H+ + AMP + Myristoyl-CoA  (cytosol)
   Genes: CU928158_2_1190 or CU928158_2_42

10. fatty-acid-CoA ligase (decanoate transport via vectoral Co-A coupling), EC 6.2.1.2, 6.2.1.3
   ATP [cytosol] + CoA [cytosol] + H+ [extracellular space] + Decanoate [extracellular space] => PPi [cytosol] + 2 H+ [cytosol] + AMP [cytosol] + Decanoyl-CoA [cytosol]
   Genes: CU928158_2_1190 or CU928158_2_42

11. fatty-acid-CoA ligase (dodecanoate transport via vectoral Co-A coupling), EC 6.2.1.2, 6.2.1.3
   ATP [cytosol] + CoA [cytosol] + H+ [extracellular space] + ddca [extracellular space] => PPi [cytosol] + 2 H+ [cytosol] + AMP [cytosol] + Lauroyl-CoA [cytosol]
   Genes: CU928158_2_1190 or CU928158_2_42

12. fatty-acid-CoA ligase (tetradecanoate transport via vectoral Co-A coupling), EC 6.2.1.2, 6.2.1.3
   ATP [cytosol] + CoA [cytosol] + H+ [extracellular space] + Myristic acid [extracellular space] => PPi [cytosol] + 2 H+ [cytosol] + AMP [cytosol] + Myristoyl-CoA [cytosol]
   Genes: CU928158_2_1190 or CU928158_2_42

13. fatty-acid-CoA ligase (tetradecenoate transport via vectoral Co-A coupling), EC 6.2.1.2, 6.2.1.3
   ATP [cytosol] + CoA [cytosol] + H+ [extracellular space] + tetradecenoate [extracellular space] => PPi [cytosol] + H+ [cytosol] + AMP [cytosol] + Tetradecenoyl-CoA [cytosol]
   Genes: CU928158_2_1190 or CU928158_2_42

14. fatty-acid-CoA ligase (hexadecanoate transport via vectoral Co-A coupling), EC 6.2.1.2, 6.2.1.3
   ATP [cytosol] + CoA [cytosol] + H+ [extracellular space] + Palmitate [extracellular space] => PPi [cytosol] + 2 H+ [cytosol] + AMP [cytosol] + Palmitoyl-CoA [cytosol]
   Genes: CU928158_2_1190 or CU928158_2_42

15. fatty-acid-CoA ligase (hexadecenoate transport via vectoral Co-A coupling), EC 6.2.1.2, 6.2.1.3
   ATP [cytosol] + CoA [cytosol] + H+ [extracellular space] + hexadecenoate [extracellular space] => PPi [cytosol] + H+ [cytosol] + AMP [cytosol] + Hexadecenoyl-CoA [cytosol]
   Genes: CU928158_2_1190 or CU928158_2_42

16. fatty-acid-CoA ligase (octadecanoate transport via vectoral Co-A coupling), EC 6.2.1.2, 6.2.1.3
   ATP [cytosol] + CoA [cytosol] + H+ [extracellular space] + ocdca [extracellular space] => PPi [cytosol] + 2 H+ [cytosol] + AMP [cytosol] + strcoa [cytosol]
   Genes: CU928158_2_1190 or CU928158_2_42

17. fatty-acid-CoA ligase (octadecenoate transport via vectoral Co-A coupling), EC 6.2.1.2, 6.2.1.3
   ATP [cytosol] + CoA [cytosol] + H+ [extracellular space] + octadecenoate [extracellular space] => PPi [cytosol] + H+ [cytosol] + AMP [cytosol] + Octadecenoyl-CoA [cytosol]
   Genes: CU928158_2_1190 or CU928158_2_42

18. fatty-acid-CoA ligase (hexanoate transport via vectoral Co-A coupling), EC 6.2.1.2, 6.2.1.3
   ATP [cytosol] + CoA [cytosol] + H+ [extracellular space] + Hexanoate [extracellular space] => PPi [cytosol] + 2 H+ [cytosol] + AMP [cytosol] + Hexanoyl-CoA [cytosol]
   Genes: CU928158_2_1190 or CU928158_2_42

19. fatty-acid-CoA ligase (octanoate transport via vectoral Co-A coupling), EC 6.2.1.2, 6.2.1.3
   ATP [cytosol] + CoA [cytosol] + H+ [extracellular space] + octanoate [extracellular space] => PPi [cytosol] + 2 H+ [cytosol] + AMP [cytosol] + Octanoyl-CoA [cytosol]
   Genes: CU928158_2_1190 or CU928158_2_42

20. octanoyl-CoA ligase, EC 6.2.1.2, 6.2.1.3
   ATP + CoA + octanoate => PPi + H+ + AMP + Octanoyl-CoA  (cytosol)
   Genes: CU928158_2_1190 or CU928158_2_42

21. fatty-acid--CoA ligase (octadecynoate), EC 6.2.1.2, 6.2.1.3
   ATP + CoA + octadecynoate => PPi + AMP + Octadecynoyl-CoA  (cytosol)
   Genes: CU928158_2_1190 or CU928158_2_42

22. acyl-coenzyme A ligase, EC 6.2.1.2, 6.2.1.3
   ATP + CoA + ocdca => PPi + H+ + AMP + strcoa  (cytosol)
   Genes: CU928158_2_1190 or CU928158_2_42

23. acyl-coenzyme A ligase, EC 6.2.1.2, 6.2.1.3
   ATP + CoA + ddca => PPi + H+ + AMP + Lauroyl-CoA  (cytosol)
   Genes: CU928158_2_1190 or CU928158_2_42

24. fatty-acid--CoA ligase (decanoate), peroxisomal, EC 6.2.1.2, 6.2.1.3
   ATP + CoA + Decanoate => PPi + H+ + AMP + Decanoyl-CoA  (cytosol)
   Genes: CU928158_2_1190 or CU928158_2_42

25. fatty-acid--CoA ligase (Iso-C16:1), EC 6.2.1.2, 6.2.1.3
   ATP + CoA + Fatty acid (Iso-C16:1) <=> PPi + H+ + AMP + Iso-C16:1 CoA  (cytosol)
   Genes: CU928158_2_1190 or CU928158_2_42

26. fatty-acid--CoA ligase (anteiso-C17:1), EC 6.2.1.2, 6.2.1.3
   ATP + CoA + Fatty acid (Anteiso-C17:1) <=> PPi + H+ + AMP + Anteiso-C17:1 CoA  (cytosol)
   Genes: CU928158_2_1190 or CU928158_2_42

27. fatty-acid--CoA ligase (Iso-C17:1), EC 6.2.1.2, 6.2.1.3
   ATP + CoA + Fatty acid (Iso-C17:1) <=> PPi + H+ + AMP + Iso-C17:1 CoA  (cytosol)
   Genes: CU928158_2_1190 or CU928158_2_42

28. fatty-acid--CoA ligase (Iso-C14:0), EC 6.2.1.2, 6.2.1.3
   ATP + CoA + fa1 => PPi + AMP + Iso-C14:0 CoA  (cytosol)
   Genes: CU928158_2_1190 or CU928158_2_42

29. fatty-acid--CoA ligase (anteiso-C15:0), EC 6.2.1.2, 6.2.1.3
   ATP + CoA + fa4 => PPi + AMP + Anteiso-C15:0 CoA  (cytosol)
   Genes: CU928158_2_1190 or CU928158_2_42

30. fatty-acid--CoA ligase (Iso-C15:0), EC 6.2.1.2, 6.2.1.3
   ATP + CoA + fa3 => PPi + AMP + Iso-C15:0 CoA  (cytosol)
   Genes: CU928158_2_1190 or CU928158_2_42

31. fatty-acid--CoA ligase (Iso-C16:0), EC 6.2.1.2, 6.2.1.3
   ATP + CoA + fa6 => PPi + AMP + Iso-C16:0 CoA  (cytosol)
   Genes: CU928158_2_1190 or CU928158_2_42

32. fatty-acid--CoA ligase (Iso-C17:0), EC 6.2.1.2, 6.2.1.3
   ATP + CoA + fa11 => PPi + AMP + Iso-C17:0 CoA  (cytosol)
   Genes: CU928158_2_1190 or CU928158_2_42

33. acyl coa transferase (c18:1(c9)), EC 6.2.1.2, 6.2.1.3
   ATP + CoA + Oleate => PPi + H+ + AMP + cis-octadec-9-enoyl-coa  (cytosol)
   Genes: CU928158_2_1190 or CU928158_2_42